icosapentaenoate metabolites biosynthesis in Enterobacter hormaechei
Subsystem of Enterobacter-Hormaechei (paromita98/RECONSTRUCTION-OF-GENOME-SCALE-METABOLIC-MODEL), a genome-scale metabolic model of Enterobacter hormaechei. It holds 27 reactions and 2 genes.

reaction | equation | compartment | EC | gene rule | PMID
rxn03133_c0: (5Z)-(15S)-11alpha-hydroxy-9,15-dioxoprostanoate:NAD+ delta13-oxidoreductase | H+ + NADH + (5Z,13E)-11alpha-Hydroxy-9,15-dioxoprost-13-enoate => NAD + (5Z)-(15S)-11alpha-Hydroxy-9,15-dioxoprostanoate | cytosol | 1.3.1.48 | NZ_CP035385_1_2473194_2472178 | -
rxn03134_c0: (5Z)-(15S)-11alpha-hydroxy-9,15-dioxoprostanoate:NADP+ delta13-oxidoreductase | H+ + NADPH + (5Z,13E)-11alpha-Hydroxy-9,15-dioxoprost-13-enoate => NADP + (5Z)-(15S)-11alpha-Hydroxy-9,15-dioxoprostanoate | cytosol | 1.3.1.48 | NZ_CP035385_1_2473194_2472178 | -
rxn05965_c0: Phosphatidylcholine 2-acylhydrolase | H2O + Lecithin <=> H+ + Carboxylic acid + 2-Lysolecithin | cytosol | 3.1.1.4 | NZ_CP035385_1_196952_197818 | -
rxn07256_c0: Plasmenylethanolamine 2-acylhydrolase | H2O + Plasmenylethanolamine <=> H+ + Carboxylic acid + 1-Alkenylglycerophosphoethanolamine | cytosol | 3.1.1.4 | NZ_CP035385_1_196952_197818 | -
rxn07264_c0: Plasmanylcholine 2-acylhydrolase | H2O + 1-Radyl-2-acyl-sn-glycero-3-phosphocholine <=> H+ + Carboxylic acid + 1-Alkyl-sn-glycero-3-phosphocholine | cytosol | 3.1.1.4 | NZ_CP035385_1_196952_197818 | -
rxn11977_c0: Plasmenylcholine 2-acylhydrolase | H2O + Plasmenylcholine <=> H+ + Carboxylic acid + 1-Alkenylglycerophosphocholine | cytosol | 3.1.1.4 | NZ_CP035385_1_196952_197818 | -
rxn06312_c0: Plasmenylcholine 2-acylhydrolase | H2O + Plasmenylcholine <=> H+ + 1-Alkenylglycerophosphocholine + Alkanate | cytosol | 3.1.1.4 | NZ_CP035385_1_196952_197818 | -
rxn09144_c0: Phospholipase A2 (phosphatidate, n-C12:0) (periplasm) | H2O + 1,2-didodecanoyl-sn-glycerol 3-phosphate => 2 H+ + ddca + 1-dodecanoyl-sn-glycerol 3-phosphate | cytosol | 3.1.1.4 | NZ_CP035385_1_196952_197818 | -
rxn09145_c0: Phospholipase A2 (phosphatidate, n-C14:0) (periplasm) | H2O + 1,2-ditetradecanoyl-sn-glycerol 3-phosphate => 2 H+ + Myristic acid + 1-tetradecanoyl-sn-glycerol 3-phosphate | cytosol | 3.1.1.4 | NZ_CP035385_1_196952_197818 | -
rxn09146_c0: Phospholipase A2 (phosphatidate, n-C14:1) (periplasm) | H2O + 1,2-ditetradec-7-enoyl-sn-glycerol 3-phosphate => H+ + 1-tetradec-7-enoyl-sn-glycerol 3-phosphate + tetradecenoate | cytosol | 3.1.1.4 | NZ_CP035385_1_196952_197818 | -
rxn09147_c0: Phospholipase A2 (phosphatidate, n-C16:0) (periplasm) | H2O + 1,2-dihexadecanoyl-sn-glycerol 3-phosphate => H+ + Palmitate + 1-hexadecanoyl-sn-glycerol 3-phosphate | cytosol | 3.1.1.4 | NZ_CP035385_1_196952_197818 | -
rxn09148_c0: Phospholipase A2 (phosphatidate, n-C16:1) (periplasm) | H2O + 1,2-dihexadec-9-enoyl-sn-glycerol 3-phosphate => H+ + 1-hexadec-9-enoyl-sn-glycerol 3-phosphate + hexadecenoate | cytosol | 3.1.1.4 | NZ_CP035385_1_196952_197818 | -
rxn09149_c0: Phospholipase A2 (phosphatidate, n-C18:0) (periplasm) | H2O + 1,2-dioctadecanoyl-sn-glycerol 3-phosphate => 2 H+ + 1-octadecanoyl-sn-glycerol 3-phosphate + ocdca | cytosol | 3.1.1.4 | NZ_CP035385_1_196952_197818 | -
rxn09150_c0: Phospholipase A2 (phosphatidate, n-C18:1) (periplasm) | H2O + 1,2-dioctadec-11-enoyl-sn-glycerol 3-phosphate => H+ + 1-octadec-11-enoyl-sn-glycerol 3-phosphate + octadecenoate | cytosol | 3.1.1.4 | NZ_CP035385_1_196952_197818 | -
rxn09151_c0: Phospholipase A2 (phosphatidylethanolamine, n-C12:0) (periplasm) | H2O + phosphatidylethanolamine didodecanoyl => H+ + ddca + 1-Acyl-sn-glycero-3-phosphoethanolamine dodecanoyl | cytosol | 3.1.1.4 | NZ_CP035385_1_196952_197818 | -
rxn09152_c0: Phospholipase A2 (phosphatidylethanolamine, n-C14:0) (periplasm) | H2O + phosphatidylethanolamine ditetradecanoyl => H+ + Myristic acid + 1-Acyl-sn-glycero-3-phosphoethanolamine tetradecanoyl | cytosol | 3.1.1.4 | NZ_CP035385_1_196952_197818 | -
rxn09153_c0: Phospholipase A2 (phosphatidylethanolamine, n-C14:1) (periplasm) | H2O + phosphatidylethanolamine ditetradec-7-enoyl => H+ + tetradecenoate + 1-Acyl-sn-glycero-3-phosphoethanolamine tetradec-7-enoyl | cytosol | 3.1.1.4 | NZ_CP035385_1_196952_197818 | -
rxn09154_c0: Phospholipase A2 (phosphatidylethanolamine, n-C16:0) (periplasm) | H2O + phosphatidylethanolamine dihexadecanoyl => H+ + Palmitate + 1-Acyl-sn-glycero-3-phosphoethanolamine hexadecanoyl | cytosol | 3.1.1.4 | NZ_CP035385_1_196952_197818 | -
rxn09155_c0: Phospholipase A2 (phosphatidylethanolamine, n-C16:1) (periplasm) | H2O + phosphatidylethanolamine dihexadec-9enoyl => H+ + hexadecenoate + 1-Acyl-sn-glycero-3-phosphoethanolamine hexadec-9-enoyl | cytosol | 3.1.1.4 | NZ_CP035385_1_196952_197818 | -
rxn09157_c0: Phospholipase A2 (phosphatidylethanolamine, n-C18:1) (periplasm) | H2O + phosphatidylethanolamine dioctadec-11-enoyl => H+ + octadecenoate + L-2-Lysophosphatidylethanolamine | cytosol | 3.1.1.4 | NZ_CP035385_1_196952_197818 | -
rxn09158_c0: Phospholipase A2 (phosphatidylglycerol, n-C12:0) (periplasm) | H2O + Phosphatidylglycerol didodecanoyl => H+ + ddca + 1-Acyl-sn-glycero-3-phosphoglycerol dodecanoyl | cytosol | 3.1.1.4 | NZ_CP035385_1_196952_197818 | -
rxn09159_c0: Phospholipase A2 (phosphatidylglycerol, n-C14:0) (periplasm) | H2O + Phosphatidylglycerol ditetradecanoyl => H+ + Myristic acid + 1-Acyl-sn-glycero-3-phosphoglycerol tetradecanoyl | cytosol | 3.1.1.4 | NZ_CP035385_1_196952_197818 | -
rxn09160_c0: Phospholipase A2 (phosphatidylglycerol, n-C14:1) (periplasm) | H2O + Phosphatidylglycerol ditetradec-7-enoyl => H+ + tetradecenoate + 1-Acyl-sn-glycero-3-phosphoglycerol tetradec-7-enoyl | cytosol | 3.1.1.4 | NZ_CP035385_1_196952_197818 | -
rxn09161_c0: Phospholipase A2 (phosphatidylglycerol, n-C16:0) (periplasm) | H2O + Phosphatidylglycerol dihexadecanoyl => H+ + Palmitate + 1-Acyl-sn-glycero-3-phosphoglycerol hexadecanoyl | cytosol | 3.1.1.4 | NZ_CP035385_1_196952_197818 | -
rxn09162_c0: Phospholipase A2 (phosphatidylglycerol, n-C16:1) (periplasm) | H2O + Phosphatidylglycerol dihexadec-9-enoyl => H+ + hexadecenoate + 1-Acyl-sn-glycero-3-phosphoglycerol hexadec-9-enoyl | cytosol | 3.1.1.4 | NZ_CP035385_1_196952_197818 | -
rxn09163_c0: Phospholipase A2 (phosphatidylglycerol, n-C18:0) (periplasm) | H2O + Phosphatidylglycerol dioctadecanoyl => H+ + ocdca + 1-Acyl-sn-glycero-3-phosphoglycerol octadecanoyl | cytosol | 3.1.1.4 | NZ_CP035385_1_196952_197818 | -
rxn09164_c0: Phospholipase A2 (phosphatidylglycerol, n-C18:1) (periplasm) | H2O + Phosphatidylglycerol dioctadec-11-enoyl => H+ + octadecenoate + 1-Acyl-sn-glycero-3-phosphoglycerol octadec-11-enoyl | cytosol | 3.1.1.4 | NZ_CP035385_1_196952_197818 | -